Cyanoamino acid metabolism - Burkholderia pseudomallei MSHR305
KEGG pathway bpse00460
Organism: Burkholderia pseudomallei MSHR305 (Prokaryotes > Bacteria > Betaproteobacteria > Burkholderia)
Genes are placed on KEGG's reference pathway by orthology. The organism may not use every step.
Class: Metabolism > Metabolism of other amino acids

[Reactions]
  L-Asparagine => L-Aspartate. L-Asparagine + H2O <=> L-Aspartate + Ammonia (R00485, EC 3.5.1.1). Catalysed by L-asparaginase: ansA (BDL_3526), ansA (BDL_5513); L-asparaginase / beta-aspartyl-peptidase: iaaA (BDL_4607).
  3-Cyano-L-alanine => gamma-Glutamyl-beta-cyanoalanine. 3-Cyano-L-alanine + L-Glutamate <=> gamma-Glutamyl-beta-cyanoalanine + H2O (R03970, EC 2.3.2.2). Catalysed by gamma-glutamyltranspeptidase / glutathione hydrolase: BDL_1312, ggt (BDL_1565), ggt (BDL_4584).
  3-Aminopropiononitrile => gamma-Glutamyl-beta-aminopropiononitrile. 3-Aminopropiononitrile + L-Glutamate <=> gamma-Glutamyl-beta-aminopropiononitrile + H2O (R03971, EC 2.3.2.2). Catalysed by gamma-glutamyltranspeptidase / glutathione hydrolase: BDL_1312, ggt.
  Dhurrin => (S)-4-Hydroxymandelonitrile. Dhurrin + H2O <=> (S)-4-Hydroxymandelonitrile + beta-D-Glucose (R10035, EC 3.2.1.21). Catalysed by beta-glucosidase: BDL_5009.
  Glycine <=> L-Serine. 5,10-Methylenetetrahydrofolate + Glycine + H2O <=> Tetrahydrofolate + L-Serine (R00945, EC 2.1.2.1). Catalysed by glycine hydroxymethyltransferase: BDL_2688, glyA2 (BDL_3775).
  Prunasin => Mandelonitrile. Prunasin + H2O <=> Mandelonitrile + D-Glucose (R02558, EC 3.2.1.21). Catalysed by beta-glucosidase: BDL_5009.
  Amygdalin => Prunasin. Prunasin + D-Glucose <=> Amygdalin + H2O (R02985, EC 3.2.1.21). Catalysed by beta-glucosidase: BDL_5009.
  Lotaustralin => (2R)-2-Hydroxy-2-methylbutanenitrile. Lotaustralin + H2O <=> (2R)-2-Hydroxy-2-methylbutanenitrile + beta-D-Glucose (R10039, EC 3.2.1.21). Catalysed by beta-glucosidase: BDL_5009.
  Linamarin => Acetone cyanohydrin. Linamarin + H2O <=> Acetone cyanohydrin + beta-D-Glucose (R10040, EC 3.2.1.21). Catalysed by beta-glucosidase: BDL_5009.
